NAD Metabolism in Clostridium cochlearium NLAE zl C224
Subsystem of EMBL GEMs Clostridium cochlearium NLAE zl C224, a genome-scale metabolic model of Clostridium cochlearium NLAE zl C224. It holds 5 reactions and 5 genes.
The model file names no subsystems; reactions are grouped by the subsystem or pathway that their identifiers have in BiGG, VMH, KEGG or MetaCyc, so a group may be only a fragment of its pathway.

- ATP + Deamino-NAD+ + L-Glutamine + H2O → AMP + L-Glutamate + H+ + NAD+ + Diphosphate in the cytosol. Nicotinate-mononucleotide adenylyltransferase (EC 6.3.5.1), encoded by WP_089863247.1.
- H2O + NMN → Phosphate + N Ribosylnicotinamide C11H15N2O5 in the cytosol. Nicotinamide ribonucleotide phosphohydrolase (EC 3.1.3.5), encoded by WP_089863996.1 or WP_089864517.1.
- Phosphate + N Ribosylnicotinamide C11H15N2O5 ⇌ H+ + Nicotinamide + Alpha-D-Ribose 1-phosphate in the cytosol. Purine nucleoside phosphorylase (EC 2.4.2.1), encoded by WP_089865051.1 or deoD.
- ATP + Nicotinate D-ribonucleoside → ADP + H+ + Nicotinate D-ribonucleotide in the cytosol. Nicotinate D-ribonucleotide synthase (ATP) (EC 2.7.1.173), encoded by WP_089863996.1.
- H2O + Nicotinate D-ribonucleotide → Phosphate + Nicotinate D-ribonucleoside in the cytosol. 5'-nucleotidase (EC 3.1.3.5), encoded by WP_089864517.1.